AGORA2 Escherichia coli MP021552 7: Arginine and proline metabolism
Organism: Escherichia coli MP021552 7
45 reactions and 67 genes.

- 1-Pyrroline-4-hydroxy-2-carboxylate + H2O + H+ <=> 2,5-Dioxopentanoate + Ammonium in the cytosol. 1-Pyrroline-4-hydroxy-2-carboxylate aminohydrolase (decyclizing) (EC 3.5.4.22), encoded by ECMP0215527_RS05390.
- trans-4-hydroxy-L-proline <=> cis-4-Hydroxy-D-proline in the cytosol. trans-4-Hydroxy-L-proline 2-epimerase (EC 5.1.1.8), encoded by WP_001679370.1.
- 5-Deoxyadenosine + H2O => 5-deoxyribose + Adenine in the cytosol. 5-deoxyadenosine nuclosidase, no gene assigned.
- trans-Aconitate + S-Adenosyl-L-methionine => E-3-carboxy-2-pentenedioate 6-methyl ester + S-Adenosyl-L-homocysteine in the cytosol. Trans-aconitate methyltransferase (EC 2.1.1.144), encoded by ECMP0215527_RS12225 or WP_001286581.1.
- S-Adenosyl-L-methionine + [Myeline basic protein] L-arginine <=> S-Adenosyl-L-homocysteine + H+ + [Myeline basic protein] N(omega)-methyl-L-arginine in the cytosol. S-Adenosyl-L-methionine:[myelin-basic-protein]-arginine N-omega methyltransferase, encoded by WP_000096053.1.
- N(2)-acetyl-L-ornithine + 2-Oxoglutarate <=> 2-acetamido-5-oxopentanoate + L-glutamate in the cytosol. acetylornithine transaminase (EC 2.6.1.11), encoded by 1116132.3.5053_7.peg.
- ATP + L-glutamate => ADP + L-Glutamate 5-phosphate in the cytosol. glutamate 5-kinase (EC 2.7.2.11), encoded by 1116132.3.861.peg.
- L-Glutamate 5-phosphate + H+ + NADPH <=> L-Glutamate 5-semialdehyde + NADP+ + phosphate in the cytosol. Glutamate-5-semialdehyde dehydrogenase, reversible (EC 1.2.1.41), encoded by 1116132.3.862.peg.
- N(2)-acetyl-L-ornithine + L-glutamate <=> N-acetyl-L-glutamate(2-) + Ornithine in the cytosol. ornithine transacetylase (EC 2.3.1.35), encoded by 1116132.3.5052_17.peg.
- N-acetyl-L-glutamate(2-) + ATP => N-acetyl-L-gamma-glutamyl phosphate(3-) + ADP in the cytosol. acetylglutamate kinase (EC 2.7.2.8), encoded by (WP_001295507.1 or ECMP0215527_RS25555) or (ECMP0215527_RS25555 or WP_001295507.1).
- 4-Aminobutanoate + L-arginine <=> 4-Guanidinobutanoate + Ornithine in the cytosol. L-Arginine:glycine amidinotransferase, encoded by ECMP0215527_RS07940 or ECMP0215527_RS17200 or ECMP0215527_RS28295 or ECMP0215527_RS25495.
- 4-Guanidinobutanoate + H2O <=> 4-Aminobutanoate + Urea in the cytosol. 4-Guanidinobutanoate amidinohydrolase, encoded by ECMP0215527_RS04810 or WP_001460519.1.
- S-Adenosyl-L-methionine + H+ => S-Adenosylmethioninamine + CO2 in the cytosol. Adenosylmethionine Decarboxylase (EC 4.1.1.50), encoded by ECMP0215527_RS03765.
- Allophanate + H2O + 3 H+ => 2 CO2 + 2 Ammonium in the cytosol. allophanate hydrolase (EC 3.5.1.54), encoded by ECMP0215527_RS06755 and ECMP0215527_RS06760.
- 4-Guanidinobutanamide + H2O => 4-Guanidinobutanoate + Ammonium in the cytosol. amidase (EC 3.5.1.4), encoded by ECMP0215527_RS04315.
- H2O + 2-Phenylacetamide => Ammonium + phenylacetate in the cytosol. amidase (EC 3.5.1.4), encoded by ECMP0215527_RS04315.
- Acetamide + H2O => Acetate + Ammonium in the cytosol. amidase (EC 3.5.1.4), encoded by ECMP0215527_RS04315.
- Acrylamide + H2O => acrylate + Ammonium in the cytosol. amidase (EC 3.5.1.4), encoded by ECMP0215527_RS04315.
- L-arginine + H+ => agmatinium(2+) + CO2 in the cytosol. arginine decarboxylase (EC 4.1.1.19), encoded by ECMP0215527_RS26390 or ECMP0215527_RS19675 or (WP_001295380.1 or WP_001680025.1).
- agmatinium(2+) + H2O => Putrescine + Urea in the cytosol. agmatinase (EC 3.5.3.11), encoded by WP_000105566.1 or ECMP0215527_RS19665.
- Putrescine + Spermidine <=> trimethylenediaminium + Homospermidine in the cytosol. Spermidine:putrescine 4-aminobutyltransferase, encoded by ECMP0215527_RS25450 or WP_001297633.1.
- 2 Putrescine <=> Homospermidine + Ammonium in the cytosol. Putrescine:putrescine 4-aminobutyltransferase (ammonia-forming), encoded by ECMP0215527_RS25450 or WP_001297633.1.
- 2-Oxoglutarate + Putrescine => 4-Aminobutanal + L-glutamate in the cytosol. Putrescine Transaminase (EC 2.6.1.29), encoded by ECMP0215527_RS20755 or WP_032283937.1.
- L-arginine <=> D-arginine in the cytosol. Arginine racemase, encoded by ECMP0215527_RS24915 or ECMP0215527_RS16670.
- L-arginine + Succinyl-CoA => CoA + H+ + N2-Succinyl-L-arginine in the cytosol. Arginine succinyltransferase (EC 2.3.1.109), encoded by WP_001494181.1 or ECMP0215527_RS13395.
- 2 H2O + 2 H+ + N2-Succinyl-L-arginine => CO2 + 2 Ammonium + N2-Succinyl-L-ornithine in the cytosol. Succinylarginine dihydrolase (EC 2.6.1.69), encoded by WP_001373796.1 or ECMP0215527_RS13385.
- 2-Oxoglutarate + N2-Succinyl-L-ornithine => L-glutamate + N2-Succinyl-L-glutamate 5-semialdehyde in the cytosol. Succinylornithine transaminase (EC 2.6.1.81), encoded by ECMP0215527_RS13400.
- H2O + NAD+ + N2-Succinyl-L-glutamate 5-semialdehyde => 2 H+ + NADH + N2-Succinyl-L-glutamate in the cytosol. Succinylglutamic semialdehyde dehydrogenase (EC 1.2.1.71), encoded by ECMP0215527_RS13390.
- H2O + N2-Succinyl-L-glutamate => L-glutamate + Succinate in the cytosol. Succinylglutamate desuccinylase (EC 3.5.1.96), encoded by (WP_000368506.1 or ECMP0215527_RS13380) or (WP_000368506.1 or ECMP0215527_RS13380).
- ATP + CO2 + Ammonium => ADP + Carbamoyl phosphate + 2 H+ in the cytosol. Carbamate kinase, encoded by ECMP0215527_RS05895 or WP_001678062.1 or WP_001461470.1 or ECMP0215527_RS04745 or WP_001678156.1.
- N(2)-acetyl-L-ornithine + Carbamoyl phosphate => N-Acetyl-L-citrulline + phosphate in the cytosol. N-acetylornithine carbamoyltransferase (EC 2.1.3.9), encoded by ECMP0215527_RS19655 or WP_001416811.1 or WP_001679224.1 or ECMP0215527_RS17205.
- creatinine + H2O + H+ <=> N-Methylhydantoin + Ammonium in the cytosol. Creatinine iminohydrolase, encoded by WP_001176295.1 or ECMP0215527_RS11105.
- 2-Oxoglutarate + erythro-4-hydroxy-L-glutamate(1-) => 4-hydroxy-2-oxoglutarate(2-) + L-glutamate in the cytosol. L-Erythro-4-Hydroxyglutamate:2-Oxoglutarate Aminotransferase (EC 2.6.1.1), encoded by ECMP0215527_RS08545 or WP_000462687.1.
- 4-hydroxy-2-oxoglutarate(2-) <=> glyoxylate + Pyruvate in the cytosol. 2-dehydro-3-deoxy-phosphogluconate aldolase (EC 4.1.2.14), encoded by (ECMP0215527_RS13915 and ECMP0215527_RS13915) or ECMP0215527_RS13915.
- gamma-glutamyl-gamma-butyraldehyde + H2O + NADP+ <=> gamma-glutamyl-gamma aminobutyric acid + 2 H+ + NADPH in the cytosol. gamma-glutamyl-gamma aminobutyric acid dehydrogenase (EC 1.2.1.-), encoded by ECMP0215527_RS11240 or (WP_000799956.1 or ECMP0215527_RS22580 or WP_001374335.1).
- gamma-glutamyl-gamma-butyraldehyde + H2O + NAD+ <=> gamma-glutamyl-gamma aminobutyric acid + 2 H+ + NADH in the cytosol. Gamma-glutamyl-gamma aminobutyric acid dehydrogenase, NAD (EC 1.2.1.-), encoded by ECMP0215527_RS11240 or (ECMP0215527_RS22580 or WP_001374335.1 or WP_000799956.1).
- 5-Methylthioadenosine + H2O => 5-Methylthio-D-ribose + Adenine in the cytosol. methylthioadenosine nucleosidase (EC 3.2.2.16), encoded by ECMP0215527_RS03995 and ECMP0215527_RS03995.
- NADP+ + L-proline <=> 1-Pyrroline-5-carboxylate + 2 H+ + NADPH in the cytosol. L-ProlineNADP+ 5-oxidoreductase (EC 1.5.1.2), encoded by ECMP0215527_RS05245 or WP_001678122.1.
- NAD+ + L-proline => 1-Pyrroline-5-carboxylate + 2 H+ + NADH in the cytosol. L-ProlineNAD+ 5-Oxidoreductase (EC 1.5.1.2, 1.5.99.8), encoded by ECMP0215527_RS05245 or WP_001678122.1.
- FAD + L-proline => 1-Pyrroline-5-carboxylate + FADH2 + H+ in the cytosol. Proline Dehydrogenase (EC 1.5.-.-, 1.5.99.8), encoded by ECMP0215527_RS09000.
- trans-4-hydroxy-L-proline + FAD <=> L-1-Pyrroline-3-hydroxy-5-carboxylate + FADH2 + H+ in the cytosol. Proline dehydrogenase (trans-4-Hydroxy-L-proline) (EC 1.5.99.8), encoded by ECMP0215527_RS09000.
- Glutathionylspermidine + H2O => Reduced glutathione + Spermidine in the cytosol. Glutathionylspermidine amidase (EC 3.5.1.78), encoded by ECMP0215527_RS19965.
- ATP + Reduced glutathione + Spermidine => ADP + Glutathionylspermidine + H+ + phosphate in the cytosol. Glutathionylspermidine synthetase (EC 6.3.1.8), encoded by ECMP0215527_RS19965 or WP_001679501.1.
- Acetyl-CoA + Spermidine => N(1)-acetylspermidinium(2+) + CoA + H+ in the cytosol. Spermidine acetyltransferase (EC 2.3.1.57), encoded by WP_001138581.1 or ECMP0215527_RS12545.
- Acetyl-CoA + Spermidine => CoA + H+ + N(8)-acetylspermidinium(2+) in the cytosol. Spermidine acetyltransferase (N8) (EC 2.3.1.57, 2.6.1.29), encoded by WP_001138581.1 or ECMP0215527_RS12545.